Fatty acid activation (cytosolic) in Homo sapiens
Subsystem of blankName (saracardoso/Metabolic_Models), a genome-scale metabolic model of Homo sapiens. It holds 67 reactions and 17 genes.

- AMP + butyryl-CoA + PPi <-> ATP + butyrate + CoA in the cytosol. MAR00156 (EC 6.2.1.2), encoded by ACSM3 or ACSM2B or ACSM1 or ACSM5 or ACSM2A or ACSM4. KEGG R01176; MetaNetX MNXR106508.
- AMP + pentanoyl-CoA + PPi <-> ATP + CoA + valeric acid in the cytosol. MAR00165 (EC 6.2.1.2), encoded by ACSM3 or ACSM2B or ACSM1 or ACSM5 or ACSM2A or ACSM4.
- AMP + hexanoyl-CoA + PPi <-> ATP + CoA + hexanoic acid in the cytosol. MAR00168 (EC 6.2.1.2), encoded by ACSM3 or ACSM2B or ACSM1 or ACSM5 or ACSM2A or ACSM4.
- AMP + heptanoyl-CoA + PPi -> ATP + CoA + heptylic acid in the cytosol. MAR00171 (EC 6.2.1.2), encoded by ACSM3 or ACSM2B or ACSM1 or ACSM5 or ACSM2A or ACSM4. Closed in the default model.
- AMP + octanoyl-CoA + PPi <-> ATP + CoA + octanoic acid in the cytosol. MAR00174 (EC 6.2.1.2), encoded by ACSM3 or ACSM2B or ACSM1 or ACSM5 or ACSM2A or ACSM4.
- AMP + nonanoyl-CoA + PPi -> ATP + CoA + nonanoic acid in the cytosol. MAR00177 (EC 6.2.1.2), encoded by ACSM3 or ACSM2B or ACSM1 or ACSM5 or ACSM2A or ACSM4. Closed in the default model.
- AMP + decanoyl-CoA + PPi <-> ATP + CoA + decanoic acid in the cytosol. MAR00180 (EC 6.2.1.2), encoded by ACSM3 or ACSM2B or ACSM1 or ACSM5 or ACSM2A or ACSM4.
- AMP + PPi + undecanoyl-CoA -> ATP + CoA + undecylic acid in the cytosol. MAR00184 (EC 6.2.1.2), encoded by ACSM3 or ACSM2B or ACSM1 or ACSM5 or ACSM2A or ACSM4. Closed in the default model.
- AMP + lauroyl-CoA + PPi -> ATP + CoA + lauric acid in the cytosol. MAR00188 (EC 6.2.1.3), encoded by ACSL4 or ACSBG1 or ACSL3 or ACSBG2 or SLC27A2 or ACSL1 or ACSL6 or ACSL5 or MEIKIN. Closed in the default model.
- AMP + PPi + tridecanoyl-CoA <-> ATP + CoA + tridecylic acid in the cytosol. MAR00192 (EC 6.2.1.3), encoded by ACSL4 or ACSBG1 or ACSL3 or ACSBG2 or SLC27A2 or ACSL1 or ACSL6 or ACSL5 or MEIKIN.
- AMP + myristoyl-CoA + PPi -> ATP + CoA + myristic acid in the cytosol. MAR00196 (EC 6.2.1.3), encoded by ACSL4 or ACSBG1 or ACSL3 or ACSBG2 or SLC27A2 or ACSL1 or ACSL6 or ACSL5 or MEIKIN. MetaNetX MNXR99145. Closed in the default model.
- (9E)-tetradecenoic acid + ATP + CoA -> (9E)-tetradecenoyl-CoA + AMP + PPi in the cytosol. MAR00200 (EC 6.2.1.3), encoded by ACSL4 or ACSBG1 or ACSL3 or ACSBG2 or SLC27A2 or ACSL1 or ACSL6 or ACSL5 or MEIKIN. Closed in the default model.
- (7Z)-tetradecenoic acid + ATP + CoA -> (7Z)-tetradecenoyl-CoA + AMP + PPi in the cytosol. MAR00204 (EC 6.2.1.3), encoded by ACSL4 or ACSBG1 or ACSL3 or ACSBG2 or SLC27A2 or ACSL1 or ACSL6 or ACSL5 or MEIKIN. Closed in the default model.
- 5-tetradecenoyl-CoA + AMP + PPi <-> ATP + CoA + physeteric acid in the cytosol. MAR00209 (EC 6.2.1.3), encoded by ACSL4 or ACSBG1 or ACSL3 or ACSBG2 or SLC27A2 or ACSL1 or ACSL6 or ACSL5 or MEIKIN.
- AMP + pentadecanoyl-CoA + PPi <-> ATP + CoA + pentadecylic acid in the cytosol. MAR00213 (EC 6.2.1.3), encoded by ACSL4 or ACSBG1 or ACSL3 or ACSBG2 or SLC27A2 or ACSL1 or ACSL6 or ACSL5 or MEIKIN. MetaNetX MNXR99150.
- AMP + palmitoyl-CoA + PPi <-> ATP + CoA + palmitate in the cytosol. MAR00217 (EC 6.2.1.3), encoded by ACSL4 or ACSBG1 or ACSL3 or ACSBG2 or SLC27A2 or ACSL1 or ACSL6 or ACSL5 or MEIKIN. PMID 8584017, 10548543, 17379924, 17681178, 10548543. KEGG R01280; MetaNetX MNXR99153.
- AMP + palmitoleoyl-CoA + PPi -> ATP + CoA + palmitolate in the cytosol. MAR00226 (EC 6.2.1.3), encoded by ACSL4 or ACSBG1 or ACSL3 or ACSBG2 or SLC27A2 or ACSL1 or ACSL6 or ACSL5 or MEIKIN. PMID 8584017, 9784915, 10479480. Closed in the default model.
- 7-hexadecenoyl-CoA + AMP + PPi -> 7-palmitoleic acid + ATP + CoA in the cytosol. MAR00233 (EC 6.2.1.3), encoded by ACSL4 or ACSBG1 or ACSL3 or ACSBG2 or SLC27A2 or ACSL1 or ACSL6 or ACSL5 or MEIKIN. Closed in the default model.
- AMP + heptadecanoyl-CoA + PPi <-> ATP + CoA + margaric acid in the cytosol. MAR00237 (EC 6.2.1.3), encoded by ACSL4 or ACSBG1 or ACSL3 or ACSBG2 or SLC27A2 or ACSL1 or ACSL6 or ACSL5 or MEIKIN.
- (10Z)-heptadecenoic acid + ATP + CoA <-> (10Z)-heptadecenoyl-CoA + AMP + PPi in the cytosol. MAR00241 (EC 6.2.1.3), encoded by ACSL4 or ACSBG1 or ACSL3 or ACSBG2 or SLC27A2 or ACSL1 or ACSL6 or ACSL5 or MEIKIN.
- 9-heptadecenoyl-CoA + AMP + PPi -> 9-heptadecylenic acid + ATP + CoA in the cytosol. MAR00245 (EC 6.2.1.3), encoded by ACSL4 or ACSBG1 or ACSL3 or ACSBG2 or SLC27A2 or ACSL1 or ACSL6 or ACSL5 or MEIKIN. Closed in the default model.
- AMP + PPi + stearoyl-CoA <-> ATP + CoA + stearate in the cytosol. MAR00249 (EC 6.2.1.3), encoded by ACSL4 or ACSBG1 or ACOT2 or ACSL3 or ACSBG2 or SLC27A2 or ACSL1 or ACSL6 or ACOT4 or ACSL5 or MEIKIN. PMID 8584017.
- (13Z)-octadecenoic acid + ATP + CoA -> (13Z)-octadecenoyl-CoA + AMP + PPi in the cytosol. MAR00255 (EC 6.2.1.3), encoded by ACSL4 or ACSBG1 or ACSL3 or ACSBG2 or SLC27A2 or ACSL1 or ACSL6 or ACSL5 or MEIKIN. Closed in the default model.
- (13Z)-octadecenoyl-CoA + AMP + PPi -> (7Z)-octadecenoic acid + ATP + CoA in the cytosol. MAR00271 (EC 6.2.1.3), encoded by ACSL4 or ACSBG1 or ACSL3 or ACSBG2 or SLC27A2 or ACSL1 or ACSL6 or ACSL5 or MEIKIN. Closed in the default model.
- AMP + cis-vaccenoyl-CoA + PPi <-> ATP + cis-vaccenic acid + CoA in the cytosol. MAR00259 (EC 6.2.1.3), encoded by ACSL4 or ACSBG1 or ACSL3 or ACSBG2 or SLC27A2 or ACSL1 or ACSL6 or ACSL5 or MEIKIN.
- ATP + CoA + oleate -> AMP + oleoyl-CoA + PPi in the cytosol. MAR00263 (EC 6.2.1.3), encoded by ACSL4 or ACSBG1 or ACSL3 or ACSBG2 or SLC27A2 or ACSL1 or ACSL6 or ACSL5 or MEIKIN. PMID 8584017. MetaNetX MNXR99168. Closed in the default model.
- (9E)-octadecenoyl-CoA + AMP + PPi <-> ATP + CoA + elaidate in the cytosol. MAR00267 (EC 6.2.1.3), encoded by ACSL4 or ACSBG1 or ACSL3 or ACSBG2 or SLC27A2 or ACSL1 or ACSL6 or ACSL5 or MEIKIN.
- (6Z,9Z)-octadecadienoic acid + ATP + CoA -> (6Z,9Z)-octadecadienoyl-CoA + AMP + PPi in the cytosol. MAR00275 (EC 6.2.1.3), encoded by ACSL4 or ACSBG1 or ACSL3 or ACSBG2 or SLC27A2 or ACSL1 or ACSL6 or ACSL5 or MEIKIN. Closed in the default model.
- AMP + nonadecanoyl-CoA + PPi <-> ATP + CoA + nonadecylic acid in the cytosol. MAR00279 (EC 6.2.1.3), encoded by ACSL4 or ACSBG1 or ACSL3 or ACSBG2 or SLC27A2 or ACSL1 or ACSL6 or ACSL5 or MEIKIN.
- AMP + eicosanoyl-CoA + PPi -> ATP + CoA + eicosanoate in the cytosol. MAR00283 (EC 6.2.1.3), encoded by ACSL4 or ACSBG1 or ACSL3 or ACSBG2 or SLC27A2 or ACSL1 or ACSL6 or ACSL5 or MEIKIN. Rhea 46211, 46208; MetaNetX MNXR99181. Closed in the default model.
- (13Z)-eicosenoic acid + ATP + CoA <-> (13Z)-eicosenoyl-CoA + AMP + PPi in the cytosol. MAR00289 (EC 6.2.1.3), encoded by ACSL4 or ACSBG1 or ACSL3 or ACSBG2 or SLC27A2 or ACSL1 or ACSL6 or ACSL5 or MEIKIN.
- (11Z)-eicosenoyl-CoA + AMP + PPi <-> ATP + cis-gondoic acid + CoA in the cytosol. MAR00293 (EC 6.2.1.3), encoded by ACSL4 or ACSBG1 or ACSL3 or ACSBG2 or SLC27A2 or ACSL1 or ACSL6 or ACSL5 or MEIKIN.
- 9-eicosenoic acid + ATP + CoA <-> 9-eicosenoyl-CoA + AMP + PPi in the cytosol. MAR00297 (EC 6.2.1.3), encoded by ACSL4 or ACSBG1 or ACSL3 or ACSBG2 or SLC27A2 or ACSL1 or ACSL6 or ACSL5 or MEIKIN.
- (8Z,11Z)-eicosadienoyl-CoA + AMP + PPi <-> 8,11-eicosadienoic acid + ATP + CoA in the cytosol. MAR00301 (EC 6.2.1.3), encoded by ACSL4 or ACSBG1 or ACSL3 or ACSBG2 or SLC27A2 or ACSL1 or ACSL6 or ACSL5 or MEIKIN.
- (5Z,8Z,11Z)-eicosatrienoyl-CoA + AMP + PPi <-> ATP + CoA + mead acid in the cytosol. MAR00305 (EC 6.2.1.3), encoded by ACSL4 or ACSBG1 or ACSL3 or ACSBG2 or SLC27A2 or ACSL1 or ACSL6 or ACSL5 or MEIKIN.
- AMP + heneicosanoyl-CoA + PPi <-> ATP + CoA + henicosanoic acid in the cytosol. MAR00309 (EC 6.2.1.3), encoded by ACSL4 or ACSBG1 or ACSL3 or ACSBG2 or SLC27A2 or ACSL1 or ACSL6 or ACSL5 or MEIKIN.
- AMP + docosanoyl-CoA + PPi <-> ATP + behenic acid + CoA in the cytosol. MAR00313 (EC 6.2.1.3), encoded by ACSL4 or ACSBG1 or ACSL3 or ACSBG2 or SLC27A2 or ACSL1 or ACSL6 or ACSL5 or MEIKIN.
- (13Z)-docosenoyl-CoA + AMP + PPi <-> ATP + cis-erucic acid + CoA in the cytosol. MAR00319 (EC 6.2.1.3), encoded by ACSL4 or ACSBG1 or ACSL3 or ACSBG2 or SLC27A2 or ACSL1 or ACSL6 or ACSL5 or MEIKIN.
- (11Z)-docosenoyl-CoA + AMP + PPi <-> ATP + cis-cetoleic acid + CoA in the cytosol. MAR00323 (EC 6.2.1.3), encoded by ACSL4 or ACSBG1 or ACSL3 or ACSBG2 or SLC27A2 or ACSL1 or ACSL6 or ACSL5 or MEIKIN.
- AMP + PPi + tricosanoyl-CoA <-> ATP + CoA + tricosanoic acid in the cytosol. MAR00327 (EC 6.2.1.3), encoded by ACSL4 or ACSBG1 or ACSL3 or ACSBG2 or SLC27A2 or ACSL1 or ACSL6 or ACSL5 or MEIKIN.
- AMP + PPi + tetracosanoyl-CoA -> ATP + CoA + lignocerate in the cytosol. MAR00331 (EC 6.2.1.3), encoded by ACSL4 or ACSBG1 or ACSL3 or ACSBG2 or SLC27A2 or ACSL1 or ACSL6 or ACSL5 or MEIKIN. Closed in the default model.
- (15Z)-tetracosenoyl-CoA + AMP + PPi <-> ATP + CoA + nervonic acid in the cytosol. MAR00337 (EC 6.2.1.3), encoded by ACSL4 or ACSBG1 or ACSL3 or ACSBG2 or SLC27A2 or ACSL1 or ACSL6 or ACSL5 or MEIKIN.
- AMP + hexacosanoyl-CoA + PPi <-> ATP + cerotic acid + CoA in the cytosol. MAR00341 (EC 6.2.1.3), encoded by ACSL4 or ACSBG1 or ACSL3 or ACSBG2 or SLC27A2 or ACSL1 or ACSL6 or ACSL5 or MEIKIN.
- AMP + hexacosenoyl-CoA + PPi <-> ATP + CoA + ximenic acid in the cytosol. MAR00345 (EC 6.2.1.3), encoded by ACSL4 or ACSBG1 or ACSL3 or ACSBG2 or SLC27A2 or ACSL1 or ACSL6 or ACSL5 or MEIKIN.
- AMP + linolenoyl-CoA + PPi <-> ATP + CoA + linolenate in the cytosol. MAR00349 (EC 6.2.1.3), encoded by ACSL4 or ACSBG1 or ACSL3 or ACSBG2 or SLC27A2 or ACSL1 or ACSL6 or ACSL5 or MEIKIN.
- (6Z,9Z,12Z,15Z)-octadecatetraenoyl-CoA + AMP + PPi -> ATP + CoA + stearidonic acid in the cytosol. MAR00353 (EC 6.2.1.3), encoded by ACSL4 or ACSBG1 or ACSL3 or ACSBG2 or SLC27A2 or ACSL1 or ACSL6 or ACSL5 or MEIKIN. Closed in the default model.
- (8Z,11Z,14Z,17Z)-eicosatetraenoyl-CoA + AMP + PPi <-> ATP + CoA + omega-3-arachidonic acid in the cytosol. MAR00357 (EC 6.2.1.3), encoded by ACSL4 or ACSBG1 or ACSL3 or ACSBG2 or SLC27A2 or ACSL1 or ACSL6 or ACSL5 or MEIKIN.
- (5Z,8Z,11Z,14Z,17Z)-eicosapentaenoyl-CoA + AMP + PPi -> ATP + CoA + EPA in the cytosol. MAR00361 (EC 6.2.1.3), encoded by ACSL4 or ACSBG1 or ACSL3 or ACSBG2 or SLC27A2 or ACSL1 or ACSL6 or ACSL5 or MEIKIN. PMID 10479480, 9784915, 10479480, 9784915. Closed in the default model.
- (7Z,10Z,13Z,16Z,19Z)-docosapentaenoyl-CoA + AMP + PPi <-> ATP + CoA + DPA in the cytosol. MAR00365 (EC 6.2.1.3), encoded by ACSL4 or ACSBG1 or ACSL3 or ACSBG2 or SLC27A2 or ACSL1 or ACSL6 or ACSL5 or MEIKIN.
- (9Z,12Z,15Z,18Z,21Z)-TPA + ATP + CoA <-> (9Z,12Z,15Z,18Z,21Z)-tetracosapentaenoyl-CoA + AMP + PPi in the cytosol. MAR00369 (EC 6.2.1.3), encoded by ACSL4 or ACSBG1 or ACSL3 or ACSBG2 or SLC27A2 or ACSL1 or ACSL6 or ACSL5 or MEIKIN.
- (6Z,9Z,12Z,15Z,18Z,21Z)-THA + ATP + CoA -> (6Z,9Z,12Z,15Z,18Z,21Z)-tetracosahexaenoyl-CoA + AMP + PPi in the cytosol. MAR00373 (EC 6.2.1.3), encoded by ACSL4 or ACSBG1 or ACSL3 or ACSBG2 or SLC27A2 or ACSL1 or ACSL6 or ACSL5 or MEIKIN. PMID 9784915, 9784915. Closed in the default model.
- (4Z,7Z,10Z,13Z,16Z,19Z)-docosahexaenoyl-CoA + AMP + PPi <-> ATP + CoA + DHA in the cytosol. MAR00377 (EC 6.2.1.3), encoded by ACSL4 or ACSBG1 or ACSL3 or ACSBG2 or SLC27A2 or ACSL1 or ACSL6 or ACSL5 or MEIKIN.
- (11Z,14Z,17Z)-eicosatrienoic acid + ATP + CoA <-> (11Z,14Z,17Z)-eicosatrienoyl-CoA + AMP + PPi in the cytosol. MAR00381 (EC 6.2.1.3), encoded by ACSL4 or ACSBG1 or ACSL3 or ACSBG2 or SLC27A2 or ACSL1 or ACSL6 or ACSL5 or MEIKIN.
- 13,16,19-docosatrienoic acid + ATP + CoA <-> 13,16,19-docosatrienoyl-CoA + AMP + PPi in the cytosol. MAR00385 (EC 6.2.1.3), encoded by ACSL4 or ACSBG1 or ACSL3 or ACSBG2 or SLC27A2 or ACSL1 or ACSL6 or ACSL5 or MEIKIN.
- 10,13,16,19-docosatetraenoic acid + ATP + CoA <-> 10,13,16,19-docosatetraenoyl-CoA + AMP + PPi in the cytosol. MAR00389 (EC 6.2.1.3), encoded by ACSL4 or ACSBG1 or ACSL3 or ACSBG2 or SLC27A2 or ACSL1 or ACSL6 or ACSL5 or MEIKIN.
- 12,15,18,21-tetracosatetraenoic acid + ATP + CoA <-> 12,15,18,21-tetracosatetraenoyl-CoA + AMP + PPi in the cytosol. MAR00393 (EC 6.2.1.3), encoded by ACSL4 or ACSBG1 or ACSL3 or ACSBG2 or SLC27A2 or ACSL1 or ACSL6 or ACSL5 or MEIKIN.
- AMP + linoleoyl-CoA + PPi -> ATP + CoA + linoleate in the cytosol. MAR00397 (EC 6.2.1.3), encoded by ACSL4 or ACSBG1 or ACSL3 or ACSBG2 or SLC27A2 or ACSL1 or ACSL6 or ACSL5 or MEIKIN. PMID 8584017. MetaNetX MNXR99175. Closed in the default model.
- AMP + gamma-linolenoyl-CoA + PPi <-> ATP + CoA + gamma-linolenate in the cytosol. MAR00401 (EC 6.2.1.3), encoded by ACSL4 or ACSBG1 or ACSL3 or ACSBG2 or SLC27A2 or ACSL1 or ACSL6 or ACSL5 or MEIKIN. PMID 8584017.
- AMP + dihomo-gamma-linolenoyl-CoA + PPi <-> ATP + CoA + dihomo-gamma-linolenate in the cytosol. MAR00405 (EC 6.2.1.3), encoded by ACSL4 or ACSBG1 or ACSL3 or ACSBG2 or SLC27A2 or ACSL1 or ACSL6 or ACSL5 or MEIKIN.
- AMP + arachidonyl-CoA + PPi -> arachidonate + ATP + CoA in the cytosol. MAR00409 (EC 6.2.1.3), encoded by ACSL4 or ACSBG1 or ACSL3 or ACSBG2 or SLC27A2 or ACSL1 or ACSL6 or ACSL5 or MEIKIN. PMID 8584017, 12525535, 11889465. KEGG R01598; MetaNetX MNXR99183. Closed in the default model.
- (7Z,10Z,13Z,16Z)-docosatetraenoyl-CoA + AMP + PPi <-> adrenic acid + ATP + CoA in the cytosol. MAR00413 (EC 6.2.1.3), encoded by ACSL4 or ACSBG1 or ACSL3 or ACSBG2 or SLC27A2 or ACSL1 or ACSL6 or ACSL5 or MEIKIN.
- (9Z,12Z,15Z,18Z)-TTA + ATP + CoA <-> (9Z,12Z,15Z,18Z)-tetracosatetraenoyl-CoA + AMP + PPi in the cytosol. MAR00417 (EC 6.2.1.3), encoded by ACSL4 or ACSBG1 or ACSL3 or ACSBG2 or SLC27A2 or ACSL1 or ACSL6 or ACSL5 or MEIKIN.
- (6Z,9Z,12Z,15Z,18Z)-TPA + ATP + CoA -> (6Z,9Z,12Z,15Z,18Z)-tetracosapentaenoyl-CoA + AMP + PPi in the cytosol. MAR00421 (EC 6.2.1.3), encoded by ACSL4 or ACSBG1 or ACSL3 or ACSBG2 or SLC27A2 or ACSL1 or ACSL6 or ACSL5 or MEIKIN. PMID 10479480, 9784915, 10479480, 9784915. Closed in the default model.
- (4Z,7Z,10Z,13Z,16Z)-DPA + ATP + CoA -> (4Z,7Z,10Z,13Z,16Z)-docosapentaenoyl-CoA + AMP + PPi in the cytosol. MAR00425 (EC 6.2.1.3), encoded by ACSL4 or ACSBG1 or ACSL3 or ACSBG2 or SLC27A2 or ACSL1 or ACSL6 or ACSL5 or MEIKIN. Closed in the default model.
- (11Z,14Z)-eicosadienoic acid + ATP + CoA <-> (11Z,14Z)-eicosadienoyl-CoA + AMP + PPi in the cytosol. MAR00429 (EC 6.2.1.3), encoded by ACSL4 or ACSBG1 or ACSL3 or ACSBG2 or SLC27A2 or ACSL1 or ACSL6 or ACSL5 or MEIKIN.
- (13Z,16Z)-docosadienoic acid + ATP + CoA <-> (13Z,16Z)-docosadienoyl-CoA + AMP + PPi in the cytosol. MAR00433 (EC 6.2.1.3), encoded by ACSL4 or ACSBG1 or ACSL3 or ACSBG2 or SLC27A2 or ACSL1 or ACSL6 or ACSL5 or MEIKIN.
- 10,13,16-docosatrienoyl-CoA + AMP + PPi <-> 10,13,16-docosatriynoic acid + ATP + CoA in the cytosol. MAR00437 (EC 6.2.1.3), encoded by ACSL4 or ACSBG1 or ACSL3 or ACSBG2 or SLC27A2 or ACSL1 or ACSL6 or ACSL5 or MEIKIN.

Genes: ACSM3, ACSM2B, ACSM1, ACSM5, ACSM2A, ACSM4, ACSL4, ACSBG1, ACSL3, ACSBG2, SLC27A2, ACSL1, ACSL6, ACSL5, MEIKIN, ACOT2, ACOT4